One subsystem of KBase model GCF_000953635.1, a genome-scale metabolic model of Legionella micdadei: 15 reactions and 14 genes.
The model file names no subsystems; reactions are grouped by the subsystem or pathway that their identifiers have in BiGG, VMH, KEGG or MetaCyc, so a group may be only a fragment of its pathway.

- H2O [cytosol] + ATP [cytosol] + Glycerol-3-phosphate [extracellular space] → ADP [cytosol] + Phosphate [cytosol] + H+ [cytosol] + Glycerol-3-phosphate [cytosol]. ATP phosphohydrolase (glycerol-3-phosphate-importing) (EC 3.6.3.20, 7.6.2.j), encoded by LMI_RS08895 or LMI_RS10055 or LMI_RS08900 or LMI_RS08905.
- L-Glutamate [extracellular space] + Na+ [extracellular space] ⇌ L-Glutamate [cytosol] + Na+ [cytosol]. Na+/glutamate symport, encoded by LMI_RS05885.
- H2O [cytosol] + ATP [cytosol] + L-Methionine [extracellular space] → ADP [cytosol] + Phosphate [cytosol] + L-Methionine [cytosol] + H+ [cytosol]. nonpolar-amino-acid-transporting ATPase (EC 3.6.3.22), encoded by LMI_RS04375 and LMI_RS04380.
- Succinate [extracellular space] + 2 H+ [extracellular space] ⇌ Succinate [cytosol] + 2 H+ [cytosol]. succinate transport via proton symport (2 H), encoded by LMI_RS10630.
- H2O [cytosol] + ATP [cytosol] + Spermidine [extracellular space] → ADP [cytosol] + Phosphate [cytosol] + H+ [cytosol] + Spermidine [cytosol]. spermidine transport via ABC system (EC 3.6.3.31), encoded by LMI_RS09580 and LMI_RS09575 and LMI_RS09570 and LMI_RS09585.
- H2O [cytosol] + ATP [cytosol] + D-Methionine [extracellular space] → ADP [cytosol] + Phosphate [cytosol] + H+ [cytosol] + D-Methionine [cytosol]. D-methionine transport via ABC system (EC 7.4.2.j), encoded by LMI_RS04375 and LMI_RS04380.
- H2O [cytosol] + ATP [cytosol] + Putrescine [extracellular space] → ADP [cytosol] + Phosphate [cytosol] + H+ [cytosol] + Putrescine [cytosol]. putrescine transport via ABC system (EC 3.6.3.31), encoded by LMI_RS09575 and LMI_RS09585 and LMI_RS09580 and LMI_RS09570.
- 2 H+ [extracellular space] + Fumarate [extracellular space] ⇌ 2 H+ [cytosol] + Fumarate [cytosol]. Fumarate transport via proton symport (2 H), encoded by LMI_RS10630.
- H2O [cytosol] + ATP [cytosol] + BET [extracellular space] → ADP [cytosol] + Phosphate [cytosol] + H+ [cytosol] + BET [cytosol]. Glycine betaine transport via ABC system (EC 3.A.1.12.-), encoded by LMI_RS14060 or LMI_RS14055.
- 2 H+ [extracellular space] + L-Malate [extracellular space] ⇌ 2 H+ [cytosol] + L-Malate [cytosol]. Malate transport via proton symport (2 H), encoded by LMI_RS10630.
- H2O [cytosol] + ATP [cytosol] + L-Proline [extracellular space] → ADP [cytosol] + Phosphate [cytosol] + H+ [cytosol] + L-Proline [cytosol]. nonpolar-amino-acid-transporting ATPase (EC 3.6.3.22), encoded by LMI_RS14055.
- H2O [cytosol] + ATP [cytosol] + crotonobetaine [extracellular space] → ADP [cytosol] + Phosphate [cytosol] + H+ [cytosol] + crotonobetaine [cytosol]. Crotono-betaine ABC transport, encoded by LMI_RS14060.
- L-Aspartate [extracellular space] + 2 H+ [extracellular space] ⇌ L-Aspartate [cytosol] + 2 H+ [cytosol]. Aspartate transport via proton symport (2 H), encoded by LMI_RS10630.
- Mn2+ [extracellular space] + H+ [extracellular space] → Mn2+ [cytosol] + H+ [cytosol]. manganese transport in via proton symport (EC 2.A.55.-.-), no gene assigned.
- D-Glucose [extracellular space] + Phosphoenolpyruvate [cytosol] → Pyruvate [cytosol] + D-glucose-6-phosphate [cytosol]. D-glucose transport via PEP:Pyr PTS, no gene assigned.

Genes: LMI_RS08895, LMI_RS10055, LMI_RS08900, LMI_RS08905, LMI_RS05885, LMI_RS04375, LMI_RS04380, LMI_RS10630, LMI_RS09580, LMI_RS09575, LMI_RS09570, LMI_RS09585, LMI_RS14060, LMI_RS14055

Subsystem: Transport, Inner Membrane